# Vancomycin resistance - Lactococcus lactis subsp. cremoris SK11
KEGG pathway llc01502
Organism: Lactococcus lactis subsp. cremoris SK11 (Prokaryotes > Bacteria > Bacilli > Lactococcus)
Genes are placed on KEGG's reference pathway by orthology. The organism may not use every step.
Class: Human Diseases > Drug resistance: antimicrobial

Genes
- LACR_0387: D-alanine--D-alanine ligase [K01921; EC 6.3.2.4]
- LACR_0910: alanine racemase [K01775; EC 5.1.1.1]
- LACR_0388: UDP-N-acetylmuramoyl-tripeptide--D-alanyl-D-alanine ligase [K01929; EC 6.3.2.10]
- LACR_0938: Phospho-N-acetylmuramoyl-pentapeptide-transferase [K01000; EC 2.7.8.13]
- LACR_1696: UDP-N-acetylglucosamine--N-acetylmuramyl-(pentapeptide) pyrophosphoryl-undecaprenol N-acetylglucosamine transferase [K02563; EC 2.4.1.227]
- LACR_1023: D-Ala-D-Ala carboxypeptidase, Metallo peptidase, MEROPS family M15B [K07260; EC 3.4.17.14]
